Cardiolipin Biosynthesis CL(16:0/14:0/22:6(4Z,7Z,10Z,13Z,16Z,19Z)/18:1(9Z)) (SMP0280204)

Organism: Mus musculus
Category: Metabolite Pathway / Metabolic

Description:
Cardiolipin (CL) is an important component of the inner mitochondrial membrane where it constitutes about 20% of the total lipid composition. It is essential for the optimal function of numerous enzymes that are involved in mitochondrial energy metabolism (Wikipedia). Cardiolipin biosynthesis occurs mainly in the mitochondria, but there also exists an alternative synthesis route for CDP-diacylglycerol that takes place in the endoplasmic reticulum. This second route may supplement this pathway. All membrane-localized enzymes are coloured dark green in the image. First, dihydroxyacetone phosphate (or glycerone phosphate) from glycolysis is used by the cytosolic enzyme glycerol-3-phosphate dehydrogenase [NAD(+)] to synthesize sn-glycerol 3-phosphate. Second, the mitochondrial outer membrane enzyme glycerol-3-phosphate acyltransferase esterifies an acyl-group to the sn-1 position of sn-glycerol 3-phosphate to form 1-acyl-sn-glycerol 3-phosphate (lysophosphatidic acid or LPA). Third, the enzyme 1-acyl-sn-glycerol-3-phosphate acyltransferase converts LPA into phosphatidic acid (PA or 1,2-diacyl-sn-glycerol 3-phosphate) by esterifying an acyl-group to the sn-2 position of the glycerol backbone. PA is then transferred to the inner mitochondrial membrane to continue cardiolipin synthesis. Fourth, magnesium-dependent phosphatidate cytidylyltransferase catalyzes the conversion of PA into CDP-diacylglycerol. Fifth, CDP-diacylglycerol--glycerol-3-phosphate 3-phosphatidyltransferase synthesizes phosphatidylglycerophosphate (PGP). Sixth, phosphatidylglycerophosphatase and protein-tyrosine phosphatase dephosphorylates PGP to form phosphatidylglycerol (PG). Last, cardiolipin synthase catalyzes the synthesis of cardiolipin by transferring a phosphatidyl group from a second CDP-diacylglycerol to PG. It requires a divalent metal cation cofactor.

References:
PMID 3027100, PMID 3755721, PMID 3015943, PMID 1721057, PMID 16682971, PMID 16141072